EMBL GEMs Rubrobacter xylanophilus DSM 9941: Cysteine Metabolism
Organism: Rubrobacter xylanophilus DSM 9941
13 reactions and 13 genes.
The model file names no subsystems; reactions are grouped by the subsystem or pathway that their identifiers have in BiGG, VMH, KEGG or MetaCyc, so a group may be only a fragment of its pathway.

1. Alanyl aminopeptidase (cys-gly) (AMPTASECG), EC 3.4.13.18
   Cys-Gly + H2O → L-Cysteine + Glycine  (cytosol)
   Genes: WP_011563106.1 or WP_049761475.1

2. Cysteine synthase  Thiosulfate (AHSERL4), EC 2.5.1.47, 2.5.1.49, 4.2.99.8
   O-Acetyl-L-serine + Reduced thioredoxin + Thiosulfate ⇌ Acetate + L-Cysteine + H+ + Sulfite + Oxidized thioredoxin  (cytosol)
   Genes: WP_011563749.1

3. Cysteine Desulfhydrase (CYSDS), EC 4.4.1.8
   L-Cysteine + H2O → Hydrogen sulfide + Ammonium + Pyruvate  (cytosol)
   Genes: WP_011565463.1

4. Cysteine synthase (CYSS), EC 2.5.1.65
   O-Acetyl-L-serine + Hydrogen sulfide → Acetate + L-Cysteine + H+  (cytosol)
   Genes: WP_011563732.1 or WP_011563749.1

5. Cysteine desulfurase (CYSDSF)
   L-Cysteine → L-Alanine + Sulfur  (cytosol)
   Genes: WP_011563106.1

6. Cysteine synthase (CYSS_2), EC 2.5.1.47, 2.5.1.65
   O-Acetyl-L-serine + Hydrogen sulfide → Acetate + L-Cysteine  (cytosol)
   Genes: WP_011563749.1

7. Sulfate adenyltransferase (SADT2), EC 2.7.7.4
   ATP + GTP + H2O + Sulfate → Adenosine 5'-phosphosulfate + GDP + Phosphate + Diphosphate  (cytosol)
   Genes: WP_011565116.1

8. Adenylyl-sulfate kinase (ADSK), EC 2.7.1.25
   Adenosine 5'-phosphosulfate + ATP → ADP + H+ + 3'-Phosphoadenylyl sulfate  (cytosol)
   Genes: WP_011564905.1 or WP_011565296.1

9. Phosphoadenylyl-sulfate reductase (thioredoxin) (PAPSR), EC 1.8.4.8
   3'-Phosphoadenylyl sulfate + Reduced thioredoxin → 2 H+ + Adenosine 3',5'-bisphosphate + Sulfite + Oxidized thioredoxin  (cytosol)
   Genes: WP_011563947.1 or WP_011565239.1

10. 3',5'-bisphosphate nucleotidase (BPNT), EC 3.1.3.7
   H2O + Adenosine 3',5'-bisphosphate → AMP + Phosphate  (cytosol)
   Genes: WP_041328291.1

11. Phosphoadenylyl-sulfate reductase (glutaredoxin) (PAPSR2), EC 1.8.4.8
   Glutaredoxin (reduced) + 3'-Phosphoadenylyl sulfate → Glutaredoxin (oxidized) + 2 H+ + Adenosine 3',5'-bisphosphate + Sulfite  (cytosol)
   Genes: WP_011564588.1

12. Serine O-acetyltransferase (SERAT), EC 2.3.1.30
   Acetyl-CoA + L-Serine ⇌ O-Acetyl-L-serine + Coenzyme A  (cytosol)
   Genes: WP_011564198.1

13. O-acetyl-L-serine sulfhydrylase (SLCYSS), EC 2.5.1.47
   O-Acetyl-L-serine + Thiosulfate → Acetate + S-Sulfo-L-cysteine  (cytosol)
   Genes: WP_011563749.1

Genes: WP_011564905.1, WP_011565296.1, WP_011563749.1, WP_011563106.1, WP_049761475.1, WP_041328291.1, WP_011565463.1, WP_011563732.1, WP_011563947.1, WP_011565239.1, WP_011564588.1, WP_011565116.1, WP_011564198.1